Clostridium difficile R20291 (csbl/Jenior_CdifficileGENRE_2021): Transport
Organism: Clostridioides difficile R20291
48 reactions and 45 genes.
The model file names no subsystems; reactions are grouped by the subsystem or pathway that their identifiers have in BiGG, VMH, KEGG or MetaCyc, so a group may be only a fragment of its pathway.

- L-Glutamate [extracellular] + Na+ [extracellular] <=> L-Glutamate [cytosol] + Na+ [cytosol]. Na+/glutamate symport, encoded by 645463.3.peg.2226 or 645463.3.peg.2741 or 645463.3.peg.1749.
- H2O [cytosol] + ATP [cytosol] + L-Methionine [extracellular] => ADP [cytosol] + Phosphate [cytosol] + L-Methionine [cytosol] + H+ [cytosol]. nonpolar-amino-acid-transporting ATPase (EC 3.6.3.22), no gene assigned.
- Phosphoenolpyruvate [cytosol] + N-Acetyl-D-glucosamine [extracellular] <=> Pyruvate [cytosol] + N-Acetyl-D-glucosamine 6-phosphate [cytosol]. N-Acetyl-D-glucosamine transport via PEP:Pyr PTS, encoded by 645463.3.peg.2802 and 645463.3.peg.3106 and 645463.3.peg.3106.
- L-Alanine [extracellular] + H+ [extracellular] <=> L-Alanine [cytosol] + H+ [cytosol]. Amino acid transporter (ala-L), encoded by 645463.3.peg.1699.
- H+ [extracellular] + Riboflavin [extracellular] <=> H+ [cytosol] + Riboflavin [cytosol]. riboflavin transport in via proton symport, encoded by 645463.3.peg.161.
- H+ [extracellular] + D-Alanine [extracellular] <=> H+ [cytosol] + D-Alanine [cytosol]. D-alanine transport via proton symport (EC 2.A.3.1.-), encoded by 645463.3.peg.1699.
- H2O [cytosol] + ATP [cytosol] + K+ [extracellular] => ADP [cytosol] + Phosphate [cytosol] + H+ [cytosol] + K+ [cytosol]. K(+)-importing ATPase (EC 3.6.3.10, 3.6.3.12, 7.2.2.d), encoded by 645463.3.peg.1593 or 645463.3.peg.1592 or 645463.3.peg.1594.
- L-Tryptophan [extracellular] + H+ [extracellular] => L-Tryptophan [cytosol] + H+ [cytosol]. L-tryptophan reversible transport via proton symport (EC 2.A.3.1.-), encoded by 645463.3.peg.2042.
- H+ [cytosol] + Na+ [extracellular] <=> H+ [extracellular] + Na+ [cytosol]. Sodium hydrogen symporter, encoded by 645463.3.peg.1657 or 645463.3.peg.419 or 645463.3.peg.2783 or 645463.3.peg.2716.
- Co2+ [cytosol] <=> Co2+ [extracellular]. cobalt transport in/out via permease (no H+), encoded by 645463.3.peg.1840.
- Cl- [cytosol] <=> Cl- [extracellular]. chlorideion transport out via diffusion, encoded by 645463.3.peg.576.
- Phosphate [extracellular] + 3 Na+ [extracellular] <=> Phosphate [cytosol] + 3 Na+ [cytosol]. phosphate transport in/out via three Na+ symporter (EC 2.A.58.-.-), encoded by 645463.3.peg.1733 or 645463.3.peg.3340.
- Phosphoenolpyruvate [cytosol] + TRHL [extracellular] => Pyruvate [cytosol] + Trehalose 6-phosphate [cytosol]. trehalose transport via PEP:Pyr PTS, encoded by 645463.3.peg.2802 and 645463.3.peg.3143 and 645463.3.peg.3143.
- H+ [extracellular] + HYXN [extracellular] <=> H+ [cytosol] + HYXN [cytosol]. Hypoxanthine ion-coupled transport, encoded by 645463.3.peg.2155 or 645463.3.peg.2752.
- Mg [cytosol] <=> Mg [extracellular]. Magnesium (+2) transport in via diffusion (EC 1.A.35.-.-), encoded by 645463.3.peg.1840.
- H2O [cytosol] + ATP [cytosol] + BIOT [extracellular] => ADP [cytosol] + Phosphate [cytosol] + H+ [cytosol] + BIOT [cytosol]. Biotin ABC transporter, encoded by 645463.3.peg.2971.
- H+ [extracellular] + L-Valine [extracellular] => H+ [cytosol] + L-Valine [cytosol]. Amino acid transporter (val-L), encoded by 645463.3.peg.1176.
- H+ [extracellular] + L-Isoleucine [extracellular] => H+ [cytosol] + L-Isoleucine [cytosol]. Branched chain amino acid:H+ symporter (Isoleucine), encoded by 645463.3.peg.1176.
- H2O [cytosol] + ATP [cytosol] + L-Cysteine [extracellular] => ADP [cytosol] + Phosphate [cytosol] + H+ [cytosol] + L-Cysteine [cytosol]. ATP phosphohydrolase (polar-amino-acid-importing) (EC 3.6.3.21), encoded by 645463.3.peg.735.
- H2O [cytosol] + ATP [cytosol] + Pyridoxol [extracellular] => ADP [cytosol] + Phosphate [cytosol] + H+ [cytosol] + Pyridoxol [cytosol]. Pyridoxine active transporter, encoded by 645463.3.peg.161.
- H+ [extracellular] + Folate [extracellular] => H+ [cytosol] + Folate [cytosol]. Folate transport via proton simport, encoded by 645463.3.peg.161.
- H+ [extracellular] + L-Leucine [extracellular] => H+ [cytosol] + L-Leucine [cytosol]. L-Leucine hydrogen symport, encoded by 645463.3.peg.862 or 645463.3.peg.865.
- H2O [cytosol] + ATP [cytosol] + L-Tyrosine [extracellular] => ADP [cytosol] + Phosphate [cytosol] + H+ [cytosol] + L-Tyrosine [cytosol]. L-Tyrosine ABC transport (EC 3.6.3.21), no gene assigned.
- H2O [cytosol] + ATP [cytosol] + L-Phenylalanine [extracellular] => ADP [cytosol] + Phosphate [cytosol] + L-Phenylalanine [cytosol] + H+ [cytosol]. nonpolar-amino-acid-transporting ATPase (EC 3.6.3.22), encoded by 645463.3.peg.862 or 645463.3.peg.865.
- D-Proline [extracellular] + Na+ [extracellular] => D-Proline [cytosol] + Na+ [cytosol]. D-proline sodium symporter, encoded by 645463.3.peg.664.
- H2O [cytosol] + ATP [cytosol] + L-Histidine [extracellular] => ADP [cytosol] + Phosphate [cytosol] + H+ [cytosol] + L-Histidine [cytosol]. ATP phosphohydrolase (polar-amino-acid-importing) (EC 3.6.3.21), encoded by 645463.3.peg.1783.
- H2O [cytosol] + ATP [cytosol] + L-Asparagine [extracellular] => ADP [cytosol] + Phosphate [cytosol] + H+ [cytosol] + L-Asparagine [cytosol]. ATP phosphohydrolase (polar-amino-acid-importing) (EC 3.6.3.21), encoded by 645463.3.peg.1783.
- H2O [cytosol] + ATP [cytosol] + L-Serine [extracellular] => ADP [cytosol] + Phosphate [cytosol] + L-Serine [cytosol] + H+ [cytosol]. ATP phosphohydrolase (polar-amino-acid-importing) (EC 3.6.3.21), encoded by 645463.3.peg.1783.
- H2O [cytosol] + ATP [cytosol] + L-Threonine [extracellular] => ADP [cytosol] + Phosphate [cytosol] + H+ [cytosol] + L-Threonine [cytosol]. ATP phosphohydrolase (polar-amino-acid-importing) (EC 3.6.3.21), encoded by 645463.3.peg.1783.
- H2O [cytosol] + ATP [cytosol] + L-Lysine [extracellular] => ADP [cytosol] + Phosphate [cytosol] + L-Lysine [cytosol] + H+ [cytosol]. ATP phosphohydrolase (polar-amino-acid-importing) (EC 3.6.3.21), encoded by 645463.3.peg.1783.
- L-Aspartate [extracellular] + Na+ [extracellular] <=> L-Aspartate [cytosol] + Na+ [cytosol]. Na+/aspartate symport, no gene assigned.
- Isovaleric acid [cytosol] <=> Isovaleric acid [extracellular]. Isovalerate diffusion, no gene assigned.
- 2-Methylbutyrate [cytosol] <=> 2-Methylbutyrate [extracellular]. 2-Methylbutyrate diffusion, no gene assigned.
- 4-Hydroxymandelate [extracellular] <=> 4-Hydroxymandelate [cytosol]. 2,3-Dihydroxyphenylpropanoate diffusion, no gene assigned.
- Acetate [extracellular] + H+ [extracellular] <=> Acetate [cytosol] + H+ [cytosol]. Acetate transport via proton symport (EC 2.A.1.13.-), no gene assigned.
- H2O [extracellular] <=> H2O [cytosol]. H2O transport via diffusion (extracellular to periplasm), no gene assigned.
- Ca2+ [extracellular] <=> Ca2+ [cytosol]. Calcium transport via diffusion, no gene assigned.
- Mn2+ [extracellular] <=> Mn2+ [cytosol]. Manganese transport via diffusion, no gene assigned.
- NH3 [extracellular] <=> NH3 [cytosol]. Ammonia diffusion, no gene assigned.
- H+ [extracellular] + Nicotinamide [extracellular] => H+ [cytosol] + Nicotinamide [cytosol]. Nicotinamide symporter, encoded by 645463.3.peg.161 or 645463.3.peg.1721.
- L-Arginine [cytosol] <=> L-Arginine [extracellular]. L-arginine transport via diffusion, no gene assigned.
- H2O [cytosol] + ATP [cytosol] + D-Aspartate [extracellular] <=> ADP [cytosol] + Phosphate [cytosol] + H+ [cytosol] + D-Aspartate [cytosol]. D-Aspartate-ABC transport, no gene assigned.
- H2O [cytosol] + GTP [cytosol] + Fe2+ [extracellular] => Phosphate [cytosol] + GDP [cytosol] + H+ [cytosol] + Fe2+ [cytosol]. ferrous iron uptake (GTP-dependent), plasma membrane, encoded by 645463.3.peg.3328 or 645463.3.peg.1406 or 645463.3.peg.1447.
- H+ [extracellular] + TRHL [extracellular] <=> H+ [cytosol] + TRHL [cytosol]. Trehalose transport via proton symport, encoded by (645463.3.peg.2316 or 645463.3.peg.221 or 645463.3.peg.3150) and 645463.3.peg.223 and 645463.3.peg.222.
- FADH2 [cytosol] <=> FAD [cytosol] + 3 H+ [periplasm]. FAD oxidation (electron transport complex), encoded by 645463.3.peg.3507 and 645463.3.peg.3506 and 645463.3.peg.3510 and 645463.3.peg.3509 and 645463.3.peg.3508 and (645463.3.peg.3514 or 645463.3.peg.3515).
- Formate [extracellular] + H+ [extracellular] <=> Formate [cytosol] + H+ [cytosol]. formate transport in via proton symport, no gene assigned.
- H+ [extracellular] + Inosine [extracellular] <=> H+ [cytosol] + Inosine [cytosol]. INSt2r, no gene assigned.
- H+ [extracellular] + D-Glutamate [extracellular] <=> H+ [cytosol] + D-Glutamate [cytosol]. D-glutamate transport in via proton symport, no gene assigned.